Terpenoid backbone biosynthesis in Sulfolobus tokodaii (strain DSM 16993 / JCM 10545 / NBRC 100140 / 7)
Subsystem of Path2Models BMID000000141386, a genome-scale metabolic model of Sulfolobus tokodaii (strain DSM 16993 / JCM 10545 / NBRC 100140 / 7). It holds 12 reactions and 13 genes.
The model assigns no subsystems; reactions are grouped by the KEGG pathway of their KEGG reaction, so a group may be only a fragment of its pathway. Arrows are two-way because the pipeline did not curate directions.

reaction | equation | compartment | EC | gene rule | PMID
acetyl-CoA:acetoacetyl-CoA C-acetyltransferase (thioester-hydrolysing, carboxymethyl-forming) | H(+) + CoA + (3S)-3-hydroxy-3-methylglutaryl-CoA(5-) ⇌ acetoacetyl-CoA(4-) + H2O + acetyl-CoA(4-) | intracellular | 2.3.3.10, 4.1.3.5 | STK_RS07565 | -
Acetyl-CoA:acetyl-CoA C-acetyltransferase | CoA + acetoacetyl-CoA(4-) ⇌ 2 acetyl-CoA(4-) | intracellular | 2.3.1.16, 2.3.1.9 | STK_RS00420 or STK_RS02940 or STK_RS10070 or STK_RS10075 or STK_RS13310 | -
(R)-Mevalonate:NADP+ oxidoreductase (CoA acylating) | 2 H(+) + (3S)-3-hydroxy-3-methylglutaryl-CoA(5-) + 2 NADPH ⇌ CoA + (R)-mevalonate + 2 NADP(+) | intracellular | 1.1.1.34 | hmgA | -
ATP:(R)-mevalonate 5-phosphotransferase | H(+) + (R)-5-phosphonatomevalonate(3-) + ADP ⇌ ATP + (R)-mevalonate | intracellular | 2.7.1.36 | mvk | -
(R)-Mevalonate:NAD+ oxidoreductase (CoA-acetylating) | 2 H(+) + 2 NADH(2-) + (3S)-3-hydroxy-3-methylglutaryl-CoA(5-) ⇌ CoA + (R)-mevalonate + 2 NAD(+) | intracellular | 1.1.1.88 | hmgA | -
Isopentenyl-diphosphate delta3-delta2-isomerase | Dimethylallyl diphosphate ⇌ Isopentenyl diphosphate | intracellular | 5.3.3.2 | fni | -
ATP:(R)-5-diphosphomevalonate carboxy-lyase (adding ATP; isopentenyl-diphosphate-forming) | H(+) + CO(2) + ADP + Isopentenyl diphosphate + phosphate ⇌ ATP + (R)-Mevalonate-5-diphosphate | intracellular | 4.1.1.33 | mvaD | -
ATP:(R)-5-phosphomevalonate phosphotransferase | (R)-Mevalonate-5-diphosphate + ADP ⇌ H(+) + ATP + (R)-5-phosphonatomevalonate(3-) | intracellular | 2.7.4.2 | STK_RS05425 | -
GPPSYN-RXN | Dimethylallyl diphosphate + Isopentenyl diphosphate ⇌ Geranyl diphosphate + diphosphate(3-) | intracellular | 2.5.1.1, 2.5.1.10, 2.5.1.29 | gds | -
Geranyl-diphosphate:isopentenyl-diphosphate geranyltrans-transferase | Geranyl diphosphate + Isopentenyl diphosphate ⇌ diphosphate(3-) + Farnesyl diphosphate | intracellular | 2.5.1.1, 2.5.1.10, 2.5.1.29 | gds | -
trans,trans-Farnesyl-diphosphate:isopentenyl-diphosphate farnesyltranstransferase | Farnesyl diphosphate + Isopentenyl diphosphate ⇌ diphosphate(3-) + Geranylgeranyl diphosphate | intracellular | 2.5.1.29 | gds | -
geranylgeranyl-diphosphate:isopentenyl-diphosphate cistransferase (adding 7 isopentenyl units) | H(+) + Geranylgeranyl diphosphate + 7 Isopentenyl diphosphate ⇌ 7 diphosphate(3-) + tritrans,heptacis-undecaprenyl diphosphate | intracellular | 2.5.1.89 | uppS | -

Genes: STK_RS00420, STK_RS02940, STK_RS10070, STK_RS10075, STK_RS13310, STK_RS07565, mvk, hmgA, fni, mvaD, STK_RS05425, gds, uppS